Cardiolipin Biosynthesis CL(14:0/14:1(11Z)/16:0/28:1(11Z)) (PW008354)

Organism: Saccharomyces cerevisiae S288C
Source: YMDB

Proteins
Probable 1-acyl-sn-glycerol-3-phosphate acyltransferase (SLC1, YDL052C, P33333); Glycerol-3-phosphate O-acyltransferase 1 (GPT1, YBL011W, P32784); Glycerol-3-phosphate O-acyltransferase 2 (GPT2, YKR067W, P36148); Lysophospholipid acyltransferase (ALE1, YOR175C, Q08548); CDP-diacylglycerol--glycerol-3-phosphate 3-phosphatidyltransferase (PGS1, YCL004W, P25578); Phosphatidate cytidylyltransferase (CDS1, YBR029C, P38221); Cardiolipin synthase (CRD1, YDL142C, Q07560); Lipase 5 (TGL5, YOR081C, Q12043); Lipase 4 (TGL4, YKR089C, P36165); Phosphatidylglycerophosphatase GEP4, mitochondrial (GEP4, YHR100C, P38812); Taz1p (N1NWI7); Cld1p (N1P9W4); Mitochondrial distribution and morphology protein 35 (MDM35, YKL053C-A, O60200); Mitochondrial distribution and morphology protein 10 (MDM10, YAL010C, P18409); Maintenance of mitochondrial morphology protein 1 (MMM1, YLL006W, P41800); Mitochondrial distribution and morphology protein 34 (MDM34, YGL219C, P53083); Phosphatidate cytidylyltransferase, mitochondrial (TAM41, YGR046W, P53230); Protein UPS1, mitochondrial (UPS1, YLR193C, Q05776); Lysophosphatidic acid:oleoyl-CoA acyltransferase 1 (LOA1, YPR139C, Q06508); Mitochondrial distribution and morphology protein 12 (MDM12, YOL009C, Q92328)

Metabolites
Coenzyme A; Glycerol 3-phosphate; Pyrophosphate; LPA(16:0/0:0); Cytidine triphosphate; Palmityl-CoA; Dihydroxyacetone phosphate; Cytidine monophosphate; NADPH; NADP; hexadec-2-enoyl-CoA; palmitoyl-CoA; hydron; water; phosphate; PA(16:0/16:1(9Z)); CL(14:0/14:1(11Z)/16:0/28:1(11Z)); 1-MLCL(0:0/16:0/16:0/16:0); 2-MLCL(16:0/16:0/16:0/0:0); CDP-DG(14:0/14:1(11Z)); CDP-DG(16:0/28:1(11Z)); PA(14:0/14:1(11Z)); PGP(16:0/16:0); PG(16:0/16:0); Glycerone phosphate

Reactions of these enzymes among the pathway's metabolites
1. PA(14:0/14:1(11Z)) + Hydrogen Ion + Cytidine triphosphate => Pyrophosphate + CDP-DG(14:0/14:1(11Z)); enzyme: Phosphatidate cytidylyltransferase (CDS1), Phosphatidate cytidylyltransferase, mitochondrial (TAM41)
2. CDP-DG(14:0/14:1(11Z)) + Glycerol 3-phosphate => PGP(16:0/16:0) + Hydrogen Ion + Cytidine monophosphate; enzyme: CDP-diacylglycerol--glycerol-3-phosphate 3-phosphatidyltransferase (PGS1)
3. PGP(16:0/16:0) + water => phosphate + PG(16:0/16:0); enzyme: Phosphatidylglycerophosphatase GEP4, mitochondrial (GEP4)
4. PG(16:0/16:0) + CDP-DG(16:0/28:1(11Z)) => Cytidine monophosphate + Hydrogen Ion + CL(14:0/14:1(11Z)/16:0/28:1(11Z)); enzyme: Cardiolipin synthase (CRD1)
5. CL(14:0/14:1(11Z)/16:0/28:1(11Z)) => 1-MLCL(0:0/16:0/16:0/16:0); enzyme: Cld1p (N1P9W4)
6. 2-MLCL(16:0/16:0/16:0/0:0) => CL(14:0/14:1(11Z)/16:0/28:1(11Z)); enzyme: Taz1p (N1NWI7)